Cardiolipin Biosynthesis CL(13:0/13:0/i-16:0/i-18:0) (SMP0303414)

Organism: Mus musculus
Category: Metabolite Pathway / Metabolic

Summary:
Cardiolipin (CL) is an important component of the inner mitochondrial membrane where it constitutes about 20% of the total lipid composition. It is essential for the optimal function of numerous enzymes that are involved in mitochondrial energy metabolism (Wikipedia). Cardiolipin biosynthesis occurs mainly in the mitochondria, but there also exists an alternative synthesis route for CDP-diacylglycerol that takes place in the endoplasmic reticulum. This second route may supplement this pathway. All membrane-localized enzymes are coloured dark green in the image. First, dihydroxyacetone phosphate (or glycerone phosphate) from glycolysis is used by the cytosolic enzyme glycerol-3-phosphate dehydrogenase [NAD(+)] to synthesize sn-glycerol 3-phosphate. Second, the mitochondrial outer membrane enzyme glycerol-3-phosphate acyltransferase esterifies an acyl-group to the sn-1 position of sn-glycerol 3-phosphate to form 1-acyl-sn-glycerol 3-phosphate (lysophosphatidic acid or LPA). Third, the enzyme 1-acyl-sn-glycerol-3-phosphate acyltransferase converts LPA into phosphatidic acid (PA or 1,2-diacyl-sn-glycerol 3-phosphate) by esterifying an acyl-group to the sn-2 position of the glycerol backbone. PA is then transferred to the inner mitochondrial membrane to continue cardiolipin synthesis. Fourth, magnesium-dependent phosphatidate cytidylyltransferase catalyzes the conversion of PA into CDP-diacylglycerol. Fifth, CDP-diacylglycerol--glycerol-3-phosphate 3-phosphatidyltransferase synthesizes phosphatidylglycerophosphate (PGP). Sixth, phosphatidylglycerophosphatase and protein-tyrosine phosphatase dephosphorylates PGP to form phosphatidylglycerol (PG). Last, cardiolipin synthase catalyzes the synthesis of cardiolipin by transferring a phosphatidyl group from a second CDP-diacylglycerol to PG. It requires a divalent metal cation cofactor.

Reactions among these elements:
1. Dihydroxyacetone phosphate + NADH => Glycerol 3-phosphate + NAD; enzyme: Glycerol-3-phosphate dehydrogenase [NAD(+)], cytoplasmic (Gpd1)

Proteins:
Glycerol-3-phosphate dehydrogenase [NAD(+)], cytoplasmic (Gpd1, P13707); Glycerol-3-phosphate dehydrogenase [NAD(+)], cytoplasmic (Gpd1, Q5DTS5); 1-Acyl-sn-glycerol-3-phosphate acyltransferase epsilon (Agpat5, Q9D1E8); 1-acyl-sn-glycerol-3-phosphate acyltransferase epsilon (Agpat5, Q8CGN6); Phosphatidate cytidylyltransferase 2 (Cds2, Q99L43); Phosphatidate cytidylyltransferase 2 (Cds2, Q6NSU1); CDP-diacylglycerol--glycerol-3-phosphate 3-phosphatidyltransferase, mitochondrial (Pgs1, Q8BHF7); CDP-diacylglycerol--glycerol-3-phosphate 3-phosphatidyltransferase, mitochondrial (Pgs1, Q8R4R7); Phosphatidylglycerophosphatase and protein-tyrosine phosphatase 1 (Ptpmt1, Q66GT5); Phosphatidylglycerophosphatase and protein-tyrosine phosphatase 1 (Ptpmt1, Q9D622); Glycerol-3-phosphate acyltransferase; Cardiolipin synthase

Genes in the diagram:
Gpam, Crls1

Metabolites:
CDP-DG(i-16:0/i-18:0); Coenzyme A; Cytidine monophosphate; Cytidine triphosphate; Dihydroxyacetone phosphate; Glycerol 3-phosphate; Hydrogen Ion; NAD; NADH; PG(16:0/16:0); Phosphate; Pyrophosphate; Tridecanoyl-CoA; Water

References:
PMID 3027100, PMID 3755721, PMID 3015943, PMID 1721057, PMID 16682971, PMID 16141072